SRR9205656.asm1 (Gibbons-Lab/2021_microbiome_course_data): Other Amino Acid Metabolism
Organism: an organism or community that the file does not name
3 reactions and 2 genes.
The model file names no subsystems; reactions are grouped by the subsystem or pathway that their identifiers have in BiGG, VMH, KEGG or MetaCyc, so a group may be only a fragment of its pathway.

- Acetamide + H2O -> Acetate + Ammonium in the cytosol. Amidase (EC 3.5.1.4), encoded by k141_81_80.
- Choline + NAD+ -> Betaine aldehyde + H+ + NADH in the cytosol. Choline dehydrogenase (EC 1.1.1.1), encoded by k141_5_272.
- H+ + Ammonium hydroxide <-> H2O + Ammonium in the cytosol. NH4OH dissociation, no gene assigned.